Citrate cycle (TCA cycle) in Clostridium botulinum
Subsystem of 1491.662 (emmamglass/PATHGENN), a genome-scale metabolic model of Clostridium botulinum. It holds 7 reactions and 9 genes.
The model file names no subsystems; reactions are grouped by the subsystem or pathway that their identifiers have in BiGG, VMH, KEGG or MetaCyc, so a group may be only a fragment of its pathway.
The model names genes by KEGG entries, such as bnc:BCN_0612. These are probably homologs, not this organism's own genes.

1. Complex_II (rxn30643_c), EC 1.3.5.1
   Succinate + Q <-> Fumarate + QH2  (cytosol)
   Genes: bnc:BCN_0612 or bcr:BCAH187_A0764

2. Fumarate Hydratase (rxn33856_c), EC 4.2.1.2
   L-Malate <-> H2O + Fumarate  (cytosol)
   Genes: cby:CLM_3909 or cby:CLM_3908

3. Pyruvic Carboxylase (rxn28116_c), EC 6.4.1.1
   ATP + Pyruvate + H2CO3 -> ADP + Phosphate + Oxaloacetate + H+  (cytosol)
   Genes: cby:CLM_3746

4. Citrate Synthase (rxn34204_c), EC 2.3.3.1, 2.3.3.16, 2.3.3.3
   H2O + Acetyl-CoA + Oxaloacetate -> CoA + H+ + Citrate  (cytosol)
   Genes: cby:CLM_0496

5. Aconitate Hydratase (rxn33231_c), EC 4.2.1.3, 4.2.1.4
   Citrate <-> H2O + cis-Aconitate  (cytosol)
   Genes: cby:CLM_0497 or hyf:DTO96_101282

6. Aconitate Hydratase, Cytoplasmic, Putative / Citrate Hydro-Lyase/Aconitase, Putative (rxn34304_c), EC 4.2.1.3
   cis-Aconitate + H2O <-> Isocitrate  (cytosol)
   Genes: cby:CLM_0497 or hyf:DTO96_101282

7. Isocitrate dehydrogenase (NAD+) (rxn30141_c), EC 1.1.1.286, 1.1.1.41
   Isocitrate + NAD -> NADH + CO2 + 2-Oxoglutarate  (cytosol)
   Genes: cby:CLM_0498